One subsystem of SRR9220429.asm1 (Gibbons-Lab/2021_microbiome_course_data), a genome-scale metabolic model of an organism or community that the file does not name: 8 reactions and 11 genes.
The model file names no subsystems; reactions are grouped by the subsystem or pathway that their identifiers have in BiGG, VMH, KEGG or MetaCyc, so a group may be only a fragment of its pathway.

1. CAt6
   Calcium [cytosol] + Sodium [extracellular space] ⇌ Calcium [extracellular space] + Sodium [cytosol]
   Genes: k141_2594_223

2. 2-dehydro-3-deoxy-D-gluconate transport via proton symport, reversible
   2-Dehydro-3-deoxy-D-gluconate [extracellular space] + H+ [extracellular space] → 2-Dehydro-3-deoxy-D-gluconate [cytosol] + H+ [cytosol]
   Genes: k141_2008_62

3. GALt2_3
   Beta D-Galactose [extracellular space] + H+ [extracellular space] → Beta D-Galactose [cytosol] + H+ [cytosol]

4. NAt6
   H+ [extracellular space] + Sodium [extracellular space] → H+ [cytosol] + Sodium [cytosol]
   Genes: k141_1008_8 or k141_2213_1 or k141_2594_277

5. D sorbitol transport in via proton symport
   H+ [extracellular space] + D-Sorbitol [extracellular space] → H+ [cytosol] + D-Sorbitol [cytosol]
   Genes: k141_654_62

6. XANt3
   Uracil [extracellular space] + Xanthine [extracellular space] → Uracil [cytosol] + Xanthine [cytosol]
   Genes: k141_2695_73

7. Major Facilitator(MFS) TCDB:2.A.18.6.3
   L-Aspartate [extracellular space] + Sodium [extracellular space] → L-Aspartate [cytosol] + Sodium [cytosol]
   Genes: k141_2006_62 or k141_2428_170 or k141_654_58

8. Major Facilitator(MFS) TCDB:2.A.1.14.6
   Sodium [extracellular space] + Phosphate [extracellular space] → Sodium [cytosol] + Phosphate [cytosol]
   Genes: k141_3015_1

Genes: k141_2594_223, k141_2008_62, k141_1008_8, k141_2213_1, k141_2594_277, k141_654_62, k141_2695_73, k141_2006_62, k141_2428_170, k141_654_58, k141_3015_1

Subsystem: Secondary transporters